One subsystem of Listeria_monocytogenes_SLCC_2540 (opencobra/cobratoolbox), a genome-scale metabolic model of Listeria monocytogenes: 30 reactions and 37 genes.

- H2O + Salicin 6-phosphate → 2-(Hydroxymethyl)phenol + D-Glucose 6-phosphate in the cytosol. 6-phospho-beta-glucosidase (EC 3.2.1.86), encoded by 879089.6.peg.540 or 879089.6.peg.284 or 879089.6.peg.331 or 879089.6.peg.270 or 879089.6.peg.2826 or 879089.6.peg.918 or 879089.6.peg.526 or 879089.6.peg.19 or 879089.6.peg.2816.
- D-Glucose 6-phosphate ⇌ beta-D-glucose 6-phosphate in the cytosol. alpha-D-Glucose 6-phosphate ketol-isomerase (EC 5.1.3.15, 5.3.1.9), encoded by 879089.6.peg.2402.
- beta-D-glucose 6-phosphate ⇌ D-Fructose 6-phosphate in the cytosol. beta-D-Glucose 6-phosphate ketol-isomerase (EC 5.3.1.9), encoded by 879089.6.peg.2402.
- ATP + D-Fructose 6-phosphate → H+ + ADP + D-Fructose 1,6-bisphosphate in the cytosol. phosphofructokinase (EC 2.7.1.11), encoded by 879089.6.peg.1652.
- D-Fructose 1,6-bisphosphate ⇌ Dihydroxyacetone phosphate + Glyceraldehyde 3-phosphate in the cytosol. fructose-bisphosphate aldolase (EC 4.1.2.13), encoded by 879089.6.peg.2228 or 879089.6.peg.2594.
- Dihydroxyacetone phosphate ⇌ Glyceraldehyde 3-phosphate in the cytosol. triose-phosphate isomerase (EC 5.3.1.1), encoded by 879089.6.peg.2493 or 879089.6.peg.359.
- phosphate + NAD+ + Glyceraldehyde 3-phosphate ⇌ H+ + NADH + 3-Phospho-D-glyceroyl phosphate in the cytosol. glyceraldehyde-3-phosphate dehydrogenase (EC 1.2.1.12, 1.2.1.59), encoded by 879089.6.peg.2495.
- ATP + 3-Phospho-D-glycerate ⇌ ADP + 3-Phospho-D-glyceroyl phosphate in the cytosol. phosphoglycerate kinase (EC 2.7.2.3), encoded by 879089.6.peg.2494.
- H2O + D-Fructose 1,6-bisphosphate → phosphate + D-Fructose 6-phosphate in the cytosol. fructose-bisphosphatase (EC 3.1.3.11), encoded by 879089.6.peg.827.
- D-Glucose 6-phosphate ⇌ D-Fructose 6-phosphate in the cytosol. glucose-6-phosphate isomerase (EC 5.3.1.9), encoded by 879089.6.peg.2402.
- beta D-Glucose 1-phosphate ⇌ beta-D-glucose 6-phosphate in the cytosol. phosphoglucomutase, encoded by 879089.6.peg.2883.
- D-Glucose 1-phosphate ⇌ D-Glucose 6-phosphate in the cytosol. phosphoglucomutase (EC 5.4.2.2, 5.4.2.5, 5.4.2.8), no gene assigned.
- H2O + Salicin 6-phosphate → 2-(Hydroxymethyl)phenol + beta-D-glucose 6-phosphate in the cytosol. Salicin 6 phosphate glucohydrolase, encoded by 879089.6.peg.540 or 879089.6.peg.284 or 879089.6.peg.331 or 879089.6.peg.270 or 879089.6.peg.2826 or 879089.6.peg.918 or 879089.6.peg.526 or 879089.6.peg.19 or 879089.6.peg.2816.
- H2O + Arbutin 6-phosphate → D-Glucose 6-phosphate + Hydroquinone in the cytosol. Arbutin 6-phosphate glucohydrolase (EC 3.2.1.86), encoded by 879089.6.peg.540 or 879089.6.peg.284 or 879089.6.peg.331 or 879089.6.peg.270 or 879089.6.peg.2826 or 879089.6.peg.918 or 879089.6.peg.526 or 879089.6.peg.19 or 879089.6.peg.2816.
- H2O + Arbutin 6-phosphate → beta-D-glucose 6-phosphate + Hydroquinone in the cytosol. Arbutin 6-phosphate glucohydrolase, encoded by 879089.6.peg.540 or 879089.6.peg.284 or 879089.6.peg.331 or 879089.6.peg.270 or 879089.6.peg.2826 or 879089.6.peg.918 or 879089.6.peg.526 or 879089.6.peg.19 or 879089.6.peg.2816.
- NAD+ + ethanol ⇌ H+ + acetaldehyde + NADH in the cytosol. alcohol dehydrogenase (ethanol) (EC 1.1.1.1, 1.1.1.71), encoded by 879089.6.peg.773 or 879089.6.peg.1155 or 879089.6.peg.1715.
- H2O + 6-Phospho-beta-D-glucosyl-(1,4)-D-glucose → D-Glucose 6-phosphate + D-glucose in the cytosol. 6-phospho-beta-glucosidase, encoded by 879089.6.peg.540 or 879089.6.peg.284 or 879089.6.peg.331 or 879089.6.peg.270 or 879089.6.peg.2826 or 879089.6.peg.918 or 879089.6.peg.526 or 879089.6.peg.19 or 879089.6.peg.2816.
- beta D-glucose ⇌ D-glucose in the cytosol. aldose 1-epimerase (glucose), reversible, encoded by 879089.6.peg.2512.
- ATP + D-glucose → H+ + D-Glucose 6-phosphate + ADP in the cytosol. hexokinase (D-glucose:ATP) (EC 2.7.1.1, 2.7.1.2), encoded by 879089.6.peg.1389.
- D-Glycerate 2-phosphate ⇌ H2O + Phosphoenolpyruvate in the cytosol. enolase (EC 4.2.1.11), encoded by 879089.6.peg.2491.
- H+ + Phosphoenolpyruvate + ADP → ATP + pyruvate in the cytosol. pyruvate kinase (EC 2.7.1.40), encoded by 879089.6.peg.1651.
- NAD+ + (S)-lactate ⇌ H+ + NADH + pyruvate in the cytosol. L-lactate dehydrogenase (EC 1.1.1.27), encoded by 879089.6.peg.215 or 879089.6.peg.1615 or 879089.6.peg.1750.
- H+ + pyruvate + lipoamide → CO2 + S-Acetyldihydrolipoamide in the cytosol. pyruvate dehydrogenase (lipoamide) (EC 1.2.4.1), no gene assigned.
- CoA + S-Acetyldihydrolipoamide ⇌ dihydrolipoamide + Acetyl-CoA in the cytosol. pyruvate dehydrogenase (dihydrolipoamide) reversible (EC 2.3.1.12, 2.3.1.168), encoded by 879089.6.peg.1057.
- dihydrolipoamide + NAD+ → H+ + NADH + lipoamide in the cytosol. pyruvate dehydrogenase (dihydrolipoamide dehydrogenase), encoded by 879089.6.peg.1422 or 879089.6.peg.1058.
- phosphate + ATP + pyruvate → H+ + AMP + Diphosphate + Phosphoenolpyruvate in the cytosol. Pyruvate,phosphate dikinase. (EC 2.7.9.1), encoded by 879089.6.peg.1949.
- ATP + D-Fructose 1-phosphate → H+ + ADP + D-Fructose 1,6-bisphosphate in the cytosol. fructose-1-phosphate kinase (EC 2.7.1.56), encoded by 879089.6.peg.2189 or 879089.6.peg.2370.
- ATP + beta D-glucose → H+ + beta-D-glucose 6-phosphate + ADP in the cytosol. ATPD-glucose 6-phosphotransferase, encoded by 879089.6.peg.1389.
- ATP + D-Tagatose 6-phosphate → H+ + ADP + D-Tagatose 1,6-biphosphate in the cytosol. Phosphofructokinase (EC 2.7.1.11, 2.7.1.144, 2.7.1.56), encoded by 879089.6.peg.1652 or (879089.6.peg.2189 and (879089.6.peg.2370 or 879089.6.peg.2189)).
- D-Glycerate 2-phosphate ⇌ 3-Phospho-D-glycerate in the cytosol. phosphoglycerate mutase (EC 5.4.2.1, 5.4.2.11, 5.4.2.12), encoded by 879089.6.peg.2302 or 879089.6.peg.2492.

Subsystem: Glycolysis/gluconeogenesis